Cobalamin transport and metabolism - Corynebacterium diphtheriae HC02
KEGG pathway cde04980
Organism: Corynebacterium diphtheriae HC02 (Prokaryotes > Bacteria > Actinomycetota > Corynebacterium)
Genes are placed on KEGG's reference pathway by orthology. The organism may not use every step.
Class: Organismal Systems > Digestive system

Interactions and regulation (reference wiring, genes placed by orthology):
  CDHC02_1792 [MMAB] activates Cob(II)alamin by binding.
  Cobamide coenzyme activates sbm/CDHC02_1181 [MUT].
  Cobamide coenzyme binds CDHC02_1179 [MMAA].
  CDHC02_1179 [MMAA] binds sbm/CDHC02_1181 [MUT].

Genes:
  CDHC02_1792: hypothetical protein [K00798; EC 2.5.1.17]
  CDHC02_1179: arginine/ornithine transport system ATPase [K07588; EC 3.6.5.-]
  sbm (CDHC02_1180): methylmalonyl-CoA mutase [K01847; EC 5.4.99.2]
  CDHC02_1181: putative methylmalonyl-CoA mutase small subunit [K01847; EC 5.4.99.2]
  metH (CDHC02_1167): 5-methyltetrahydrofolate-homocysteinemethyltransferase [K00548; EC 2.1.1.13]
